SRR9205810.asm1 (Gibbons-Lab/2021_microbiome_course_data): Selenoamino acid metabolism
Organism: an organism or community that the file does not name
4 reactions and 3 genes.
The model file names no subsystems; reactions are grouped by the subsystem or pathway that their identifiers have in BiGG, VMH, KEGG or MetaCyc, so a group may be only a fragment of its pathway.

1. Se-Adenosylselenohomocysteine hydrolase (SEAHCYSHYD), EC 3.3.1.1
   H2O + Se-Adenosylselenohomocysteine → Adenosine + Selenohomocysteine  (cytosol)
   Genes: k141_56_136

2. Se-Adenosylselenohomocysteine hydrolase (SEAHCYSHYD_1), EC 3.3.1.1
   H2O + Se-Adenosylselenohomocysteine ⇌ Adenosine + Selenohomocysteine  (cytosol)
   Genes: k141_56_136

3. O3-Acetyl-L-serine acetate-lyase (adding hydrogen sulfide), cytosol (ACSERL), EC 2.5.1.47
   O-Acetyl-L-serine + Selenide → Acetate + Selenocysteine  (cytosol)
   Genes: k141_2_90

4. Selenocysteine lyase (nadph) (SELCYSLY3)
   NADPH + Selenocysteine → L-Alanine + NADP+ + Selenide  (cytosol)
   Genes: k141_58_8

Genes: k141_2_90, k141_56_136, k141_58_8